Porphyrin and Chlorophyll Metabolism in Komagataella phaffii GS115
Subsystem of P. pastoris model iMT1026 v3 (ymorningrock/ferulic-acid-tolerance), a genome-scale metabolic model of Komagataella phaffii GS115. It holds 15 reactions and 16 genes.

1. uroporphyrinogen decarboxylase (uroporphyrinogen I), EC 4.1.1.37
   4 H+ + Uroporphyrinogen I -> 4 CO2 + Coproporphyrinogen I  (cytosol)
   Genes: PAS_chr3_0954

2. 5-aminolevulinate synthase, EC 2.3.1.37
   H+ + Succinyl-CoA + Glycine -> CO2 + CoA + 5-Aminolevulinate  (mitochondria)
   Genes: PAS_chr2-1_0716

3. porphobilinogen synthase, EC 4.2.1.24
   2 5-Aminolevulinate -> 2 H2O + H+ + Porphobilinogen  (cytosol)
   Genes: PAS_chr4_0418

4. hydroxymethylbilane synthase, EC 2.5.1.61
   H2O + 4 Porphobilinogen -> 4 Ammonium + Hydroxymethylbilane  (cytosol)
   Genes: PAS_chr1-4_0303

5. uroporphyrinogen-III synthase, EC 4.2.1.75
   Hydroxymethylbilane -> H2O + Uroporphyrinogen III  (cytosol)
   Genes: PAS_chr2-1_0533

6. uroporphyrinogen methyltransferase, EC 2.1.1.107
   2 S-Adenosyl-L-methionine + Uroporphyrinogen III -> H+ + 2 S-Adenosyl-L-homocysteine + dihydrosirohydrochlorin  (cytosol)
   Genes: PAS_chr1-3_0078

7. sirohydrochlorin dehydrogenase, EC 1.3.1.76
   NAD+ + dihydrosirohydrochlorin -> H+ + NADH + sirohydrochlorin  (cytosol)
   Genes: PAS_chr1-4_0222

8. sirohydrochlorin ferrochetalase, EC 4.99.1.4
   Fe2+ + sirohydrochlorin -> 2 H+ + Siroheme  (cytosol)
   Genes: PAS_chr1-4_0222

9. uroporphyrinogen decarboxylase (uroporphyrinogen III), EC 4.1.1.37
   4 H+ + Uroporphyrinogen III -> 4 CO2 + Coproporphyrinogen III  (cytosol)
   Genes: PAS_chr3_0954

10. coproporphyrinogen oxidase (O2 required), EC 1.3.3.3
   2 H+ + Oxygen + Coproporphyrinogen III -> 2 H2O + 2 CO2 + Protoporphyrinogen IX  (cytosol)
   Genes: PAS_chr3_0943

11. protoporphyrinogen oxidase, mitochondrial, EC 1.3.3.4
   3 Oxygen + 2 Protoporphyrinogen IX -> 6 H2O + 2 Protoporphyrin  (mitochondria)
   Genes: PAS_chr4_0055

12. Ferrochelatase, mitochondrial, EC 4.99.1.1
   Fe2+ + Protoporphyrin -> 2 H+ + Protoheme  (mitochondria)
   Genes: PAS_chr3_0264

13. Heme O synthase, mitochondrial, EC 2.5.1.-
   H2O + Protoheme + Farnesyl diphosphate -> Diphosphate + Heme O  (mitochondria)
   Genes: PAS_chr1-3_0194

14. Heme O monooxygenase, mitochondrial
   Oxygen + NADH + Heme O -> H2O + H+ + NAD+ + Heme A  (mitochondria)
   Genes: PAS_chr4_0449 or PAS_chr3_0058 or PAS_FragB_0042

15. Cytochrome c apocytochrome-c-lyase, EC 4.4.1.17
   Protoheme -> Ferricytochrome c  (mitochondria)
   Genes: PAS_chr2-2_0293 and PAS_chr2-2_0290

Genes: PAS_chr1-3_0194, PAS_chr4_0449, PAS_chr3_0058, PAS_FragB_0042, PAS_chr2-2_0293, PAS_chr2-2_0290, PAS_chr3_0954, PAS_chr2-1_0716, PAS_chr3_0943, PAS_chr3_0264, PAS_chr1-4_0303, PAS_chr4_0418, PAS_chr4_0055, PAS_chr1-4_0222, PAS_chr1-3_0078, PAS_chr2-1_0533